A KEGG organism pathway
Organism: Bacillus subtilis subsp. subtilis BAB-1 (Prokaryotes > Bacteria > Bacilli > Bacillus)
Derived from the reference map by orthology, which does not show that the pathway is active here.

[Reaction sequence 1 (genes listed for only part of it)]
1) Acetyl-CoA + Oxaloacetate <=> Citrate. Citrate + CoA <=> Acetyl-CoA + H2O + Oxaloacetate (R00351, EC 2.3.3.1). Catalysed by citrate synthase: I653_11580, I653_04755, I653_13920.
2) Citrate <=> cis-Aconitate. Citrate <=> cis-Aconitate + H2O (R01325, EC 4.2.1.3). Catalysed by aconitate hydratase: I653_09330.
3) cis-Aconitate <=> Isocitrate. Isocitrate <=> cis-Aconitate + H2O (R01900, EC 4.2.1.3). Catalysed by aconitate hydratase: I653_09330.
4) Isocitrate => Glyoxylate. Reaction R00479. No gene is listed for this step.
5) Acetyl-CoA + Glyoxylate => (S)-Malate. Reaction R00472 or R00473 then R10612. No gene is listed for this step.
6) (S)-Malate <=> Oxaloacetate. (S)-Malate + NAD+ <=> Oxaloacetate + NADH + H+ (R00342, EC 1.1.1.37). Catalysed by malate dehydrogenase: I653_13910.

[Further reactions]
  Acetyl-CoA => Acetoacetyl-CoA. 2 Acetyl-CoA <=> CoA + Acetoacetyl-CoA (R00238, EC 2.3.1.9). Catalysed by acetyl-CoA C-acetyltransferase: I653_11595, I653_05235.
  (2S)-Ethylmalonyl-CoA <=> (2R)-Ethylmalonyl-CoA (R09979, EC 5.1.99.1). Catalysed by methylmalonyl-CoA/ethylmalonyl-CoA epimerase: I653_11470.
  Propanoyl-CoA => (S)-Methylmalonyl-CoA. ATP + Propanoyl-CoA + HCO3- <=> ADP + Orthophosphate + (S)-Methylmalonyl-CoA (R01859, EC 6.4.1.3). Catalysed by propionyl-CoA carboxylase beta subunit: I653_11465.
  (S)-Methylmalonyl-CoA => (R)-Methylmalonyl-CoA. (R)-Methylmalonyl-CoA <=> (S)-Methylmalonyl-CoA (R02765, EC 5.1.99.1). Catalysed by methylmalonyl-CoA/ethylmalonyl-CoA epimerase: I653_11470.
  Glycolate + Oxygen <=> Glyoxylate + Hydrogen peroxide (R00475, EC 1.1.3.15). Catalysed by glycolate dehydrogenase FAD-linked subunit: I653_13695; glycolate dehydrogenase iron-sulfur subunit: I653_13700.
  Hydrogen peroxide => Oxygen. 2 Hydrogen peroxide <=> Oxygen + 2 H2O (R00009, EC 1.11.1.6). Catalysed by catalase: I653_19175, I653_18965, I653_04430.
  Glycine => L-Serine. 5,10-Methylenetetrahydrofolate + Glycine + H2O <=> Tetrahydrofolate + L-Serine (R00945, EC 2.1.2.1). Catalysed by glycine hydroxymethyltransferase: glyA (I653_18050).
  Hydroxypyruvate => D-Glycerate. D-Glycerate + NAD+ <=> Hydroxypyruvate + NADH + H+ (R01388, EC 1.1.1.81). Catalysed by glyoxylate/hydroxypyruvate/2-ketogluconate reductase: I653_16880.
  Hydroxypyruvate => D-Glycerate. D-Glycerate + NADP+ <=> Hydroxypyruvate + NADPH + H+ (R01392, EC 1.1.1.79, 1.1.1.81). Catalysed by glyoxylate/hydroxypyruvate/2-ketogluconate reductase: I653_16880.
  Glycine => Ammonia. Glycine + Tetrahydrofolate + NAD+ <=> 5,10-Methylenetetrahydrofolate + Ammonia + CO2 + NADH + H+ (R01221, EC 1.4.1.27). Catalysed by glycine cleavage system P protein (glycine dehydrogenase) subunit 1: I653_11800; glycine cleavage system P protein (glycine dehydrogenase) subunit 2: I653_11795; dihydrolipoyl dehydrogenase: I653_11540, acoL (I653_04060), I653_07505; glycine cleavage system T protein (aminomethyltransferase): gcvT (I653_11805); glycine cleavage system H protein: I653_15840.
  Oxalate => Formate. Oxalate <=> Formate + CO2 (R00522, EC 4.1.1.2). Catalysed by oxalate decarboxylase: I653_16090, I653_09720.
  Formate <=> CO2. Formate + NAD+ <=> H+ + CO2 + NADH (R00519, EC 1.17.1.9). Catalysed by formate dehydrogenase major subunit: I653_12925, I653_06200.
  Glycolate <=> Glyoxylate. Glycolate + NADP+ <=> Glyoxylate + NADPH + H+ (R00465, EC 1.1.1.79). Catalysed by glyoxylate/hydroxypyruvate/2-ketogluconate reductase: I653_16880.
  Glycolate => Glyoxylate. Glycolate + Acceptor <=> Glyoxylate + Reduced acceptor (R00476, EC 1.1.99.14). Catalysed by glycolate dehydrogenase FAD-linked subunit: I653_13695; glycolate dehydrogenase iron-sulfur subunit: I653_13700.
  L-Glutamate => L-Glutamine. ATP + L-Glutamate + Ammonia <=> ADP + Orthophosphate + L-Glutamine (R00253, EC 6.3.1.2). Catalysed by glutamine synthetase: I653_08970.
  D-Glycerate => 2-Phospho-D-glycerate. D-Glycerate + ATP <=> 2-Phospho-D-glycerate + ADP (R08572, EC 2.7.1.165). Catalysed by glycerate 2-kinase: I653_19655.
  Acetate => Acetyl-CoA. ATP + Acetate + CoA <=> AMP + Diphosphate + Acetyl-CoA (R00235, EC 6.2.1.1). Catalysed by acetyl-CoA synthetase: I653_14145, I653_14210.
  4-Hydroxy-2-oxoglutarate <=> Pyruvate + Glyoxylate (R00470, EC 4.1.3.42). Catalysed by 2-dehydro-3-deoxyphosphogluconate aldolase / (4S)-4-hydroxy-2-oxoglutarate aldolase: I653_10520.
  N-Formylderivatives => Formate. 10-Formyltetrahydrofolate + H2O <=> Formate + Tetrahydrofolate (R00944, EC 3.5.1.10). Catalysed by formyltetrahydrofolate deformylase: purU (I653_06715).
  meso-Tartaric acid <=> 2-Hydroxy-3-oxosuccinate. meso-Tartaric acid + NAD+ <=> 2-Hydroxy-3-oxosuccinate + NADH + H+ (R02545, EC 1.1.1.93). Catalysed by tartrate dehydrogenase/decarboxylase / D-malate dehydrogenase: I653_02040.
  (R,R)-Tartaric acid <=> 2-Hydroxy-3-oxosuccinate. (R,R)-Tartaric acid + NAD+ <=> 2-Hydroxy-3-oxosuccinate + NADH + H+ (R06180, EC 1.1.1.93). Catalysed by tartrate dehydrogenase/decarboxylase / D-malate dehydrogenase: I653_02040.

[Compounds on the reference map, across all species]
Oxygen; CO2; Ammonia; Pyruvate; Acetyl-CoA; L-Glutamate; 2-Oxoglutarate; Hydrogen peroxide; Acetate; Oxaloacetate; Glycine; Succinate; Glyoxylate; Formate; L-Glutamine; L-Serine; Succinyl-CoA; Propanoyl-CoA; Glycerone phosphate; Butanoyl-CoA; (S)-Malate; Citrate; Glycolate; Hydroxypyruvate; 3-Phospho-D-glycerate; Oxalate; D-Glycerate; Glycolaldehyde; Isocitrate; Oxalyl-CoA; Acetoacetyl-CoA; cis-Aconitate; meso-Tartaric acid; 2-Phospho-D-glycerate; (S)-Methylmalonyl-CoA; Formyl-CoA; Crotonoyl-CoA; Pentanoyl-CoA; (R,R)-Tartaric acid; Dihydroxyfumarate; 2-Phosphoglycolate; 4-Hydroxy-2-oxoglutarate; 2-Hydroxy-3-oxopropanoate; D-Ribulose 1,5-bisphosphate; (R)-Methylmalonyl-CoA; Ethylene glycol; Mesaconate; 3-Ethylmalate; 3-Oxalomalate; 3-Propylmalate; Formyl phosphate; 2-Hydroxy-3-oxoadipate; 2-Hydroxy-3-oxosuccinate; trans-2,3-Epoxysuccinate; (R)-3-Hydroxybutanoyl-CoA; L-threo-3-Methylaspartate; L-Malyl-CoA; L-erythro-3-Methylmalyl-CoA; 2-Methylfumaryl-CoA; N-Formylderivatives; (2S)-Ethylmalonyl-CoA; (2S)-Methylsuccinyl-CoA; (2R)-Ethylmalonyl-CoA; D-Ribulose 1-phosphate

Name of this pathway: Glyoxylate and dicarboxylate metabolism - Bacillus subtilis subsp. subtilis BAB-1
KEGG pathway bsy00630
Class: Metabolism > Carbohydrate metabolism

[Modules complete in this genome]
  Glycine cleavage system (M00621)

[Related pathways]
  Glycolysis / Gluconeogenesis; Citrate cycle (TCA cycle); Pentose phosphate pathway; Ascorbate and aldarate metabolism; Fatty acid degradation; Purine metabolism; Alanine, aspartate and glutamate metabolism; Glycine, serine and threonine metabolism; Pyruvate metabolism; Vitamin B6 metabolism; Nitrogen metabolism
